One subsystem of 1393034.3 (emmamglass/ProbioticsAndWomensHealth), a genome-scale metabolic model of Atopobium deltae: 4 reactions and 2 genes.
The model file names no subsystems; reactions are grouped by the subsystem or pathway that their identifiers have in BiGG, VMH, KEGG or MetaCyc, so a group may be only a fragment of its pathway.
The model names genes by KEGG entries, such as pam:PANA_1376. These are probably homologs, not this organism's own genes.

reaction | equation | compartment | EC | gene rule | PMID
alkanesulfonate, reduced-FMN:oxygen oxidoreductase | Alkanesulfonate + O2 + FMNH2 ⇌ Sulfite + H2O + FMN + RCHO | cytosol | 1.14.14.5 | pam:PANA_1376 | -
Sulfite:oxygen oxidoreductase | H2O + O2 + Sulfite → H2O2 + Sulfate + H+ | cytosol | 1.8.3.1 | - | -
3'-Phospho-5'-Adenylyl Sulfate 3'-Phosphohydrolase | H2O + 3-phosphoadenylylsulfate → Phosphate + APS | cytosol | 3.1.3.7 | ols:Olsu_1001 | -
L-Homocysteine Hydrogen-Sulfide-Lyase (Deaminating; 2-Oxobutanoate-Forming) | H2O + Homocysteine → NH3 + H+ + 2-Oxobutyrate + H2S | cytosol | 4.4.1.2 | - | -

Subsystem: Sulfur metabolism